A KEGG organism pathway
Organism: Pseudomonas canadensis (Prokaryotes > Bacteria > other Gammaproteobacteria > Pseudomonas)
The steps and any description are KEGG's general ones. This genome's genes are matched to them by orthology.

Reaction sequence 1:
Step 1: Acetyl-[acyl-carrier protein] + Malonyl-[acyl-carrier protein] => Acetoacetyl-[acp]. Acetyl-[acyl-carrier protein] + Malonyl-[acyl-carrier protein] <=> Acetoacetyl-[acp] + CO2 + Acyl-carrier protein (R04355, EC 2.3.1.179, 2.3.1.41). Catalysed by 3-oxoacyl-[acyl-carrier-protein] synthase I: V6L78_01240, fabB (V6L78_24965); 3-oxoacyl-[acyl-carrier-protein] synthase II: V6L78_01255, fabF (V6L78_10980).
Step 2: Acetoacetyl-[acp] => (3R)-3-Hydroxybutanoyl-[acyl-carrier protein]. (3R)-3-Hydroxybutanoyl-[acyl-carrier protein] + NADP+ <=> Acetoacetyl-[acp] + NADPH + H+ (R04533, EC 1.1.1.100). Catalysed by 3-oxoacyl-[acyl-carrier protein] reductase: V6L78_00140, V6L78_01250, fabG (V6L78_10970), V6L78_11265, V6L78_14480, V6L78_17225, V6L78_23560, V6L78_29210, V6L78_29215.
Step 3: (3R)-3-Hydroxybutanoyl-[acyl-carrier protein] => But-2-enoyl-[acyl-carrier protein]. (3R)-3-Hydroxybutanoyl-[acyl-carrier protein] <=> But-2-enoyl-[acyl-carrier protein] + H2O (R04428, EC 4.2.1.59). Catalysed by 3-hydroxyacyl-[acyl-carrier protein] dehydratase / trans-2-decenoyl-[acyl-carrier protein] isomerase: fabA (V6L78_24960); 3-hydroxyacyl-[acyl-carrier-protein] dehydratase: fabZ (V6L78_27975).
Step 4: But-2-enoyl-[acyl-carrier protein] => Butyryl-[acp]. Butyryl-[acp] + NAD+ <=> But-2-enoyl-[acyl-carrier protein] + NADH + H+ (R04429, EC 1.3.1.9). Catalysed by enoyl-[acyl-carrier protein] reductase / trans-2-enoyl-CoA reductase (NAD+): fabV (V6L78_25985).
Step 5: Butyryl-[acp] + Malonyl-[acyl-carrier protein] => 3-Oxohexanoyl-[acp]. Butyryl-[acp] + Malonyl-[acyl-carrier protein] <=> 3-Oxohexanoyl-[acp] + CO2 + Acyl-carrier protein (R04952, EC 2.3.1.179, 2.3.1.41). Catalysed by 3-oxoacyl-[acyl-carrier-protein] synthase I: V6L78_01240, fabB; 3-oxoacyl-[acyl-carrier-protein] synthase II: V6L78_01255, fabF.
Step 6: 3-Oxohexanoyl-[acp] => (3R)-3-Hydroxyhexanoyl-[acyl-carrier protein]. (3R)-3-Hydroxyhexanoyl-[acyl-carrier protein] + NADP+ <=> 3-Oxohexanoyl-[acp] + NADPH + H+ (R04953, EC 1.1.1.100). Catalysed by 3-oxoacyl-[acyl-carrier protein] reductase: V6L78_00140, V6L78_01250, fabG, V6L78_11265, V6L78_14480, V6L78_17225, V6L78_23560, V6L78_29210, V6L78_29215.
Step 7: (3R)-3-Hydroxyhexanoyl-[acyl-carrier protein] => trans-Hex-2-enoyl-[acp]. (3R)-3-Hydroxyhexanoyl-[acyl-carrier protein] <=> trans-Hex-2-enoyl-[acp] + H2O (R04954, EC 4.2.1.59). Catalysed by 3-hydroxyacyl-[acyl-carrier protein] dehydratase / trans-2-decenoyl-[acyl-carrier protein] isomerase: fabA; 3-hydroxyacyl-[acyl-carrier-protein] dehydratase: fabZ.
Step 8: trans-Hex-2-enoyl-[acp] => Hexanoyl-[acp]. Hexanoyl-[acp] + NAD+ <=> trans-Hex-2-enoyl-[acp] + NADH + H+ (R04955, EC 1.3.1.9). Catalysed by enoyl-[acyl-carrier protein] reductase / trans-2-enoyl-CoA reductase (NAD+): fabV.
Step 9: Hexanoyl-[acp] + Malonyl-[acyl-carrier protein] => 3-Oxooctanoyl-[acp]. Hexanoyl-[acp] + Malonyl-[acyl-carrier protein] <=> 3-Oxooctanoyl-[acp] + CO2 + Acyl-carrier protein (R04957, EC 2.3.1.179, 2.3.1.41). Catalysed by 3-oxoacyl-[acyl-carrier-protein] synthase I: V6L78_01240, fabB; 3-oxoacyl-[acyl-carrier-protein] synthase II: V6L78_01255, fabF.
Step 10: 3-Oxooctanoyl-[acp] => (3R)-3-Hydroxyoctanoyl-[acyl-carrier protein]. (3R)-3-Hydroxyoctanoyl-[acyl-carrier protein] + NADP+ <=> 3-Oxooctanoyl-[acp] + NADPH + H+ (R04536, EC 1.1.1.100). Catalysed by 3-oxoacyl-[acyl-carrier protein] reductase: V6L78_00140, V6L78_01250, fabG, V6L78_11265, V6L78_14480, V6L78_17225, V6L78_23560, V6L78_29210, V6L78_29215.
Step 11: (3R)-3-Hydroxyoctanoyl-[acyl-carrier protein] => trans-Oct-2-enoyl-[acp]. (3R)-3-Hydroxyoctanoyl-[acyl-carrier protein] <=> trans-Oct-2-enoyl-[acp] + H2O (R04537, EC 4.2.1.59). Catalysed by 3-hydroxyacyl-[acyl-carrier protein] dehydratase / trans-2-decenoyl-[acyl-carrier protein] isomerase: fabA; 3-hydroxyacyl-[acyl-carrier-protein] dehydratase: fabZ.
Step 12: trans-Oct-2-enoyl-[acp] => Octanoyl-[acp]. Octanoyl-[acp] + NAD+ <=> trans-Oct-2-enoyl-[acp] + NADH + H+ (R04958, EC 1.3.1.9). Catalysed by enoyl-[acyl-carrier protein] reductase / trans-2-enoyl-CoA reductase (NAD+): fabV.
Step 13: Octanoyl-[acp] + Malonyl-[acyl-carrier protein] => 3-Oxodecanoyl-[acp]. Octanoyl-[acp] + Malonyl-[acyl-carrier protein] <=> 3-Oxodecanoyl-[acp] + CO2 + Acyl-carrier protein (R04960, EC 2.3.1.179, 2.3.1.41). Catalysed by 3-oxoacyl-[acyl-carrier-protein] synthase I: V6L78_01240, fabB; 3-oxoacyl-[acyl-carrier-protein] synthase II: V6L78_01255, fabF.
Step 14: 3-Oxodecanoyl-[acp] => (3R)-3-Hydroxydecanoyl-[acyl-carrier protein]. (3R)-3-Hydroxydecanoyl-[acyl-carrier protein] + NADP+ <=> 3-Oxodecanoyl-[acp] + NADPH (R04534, EC 1.1.1.100). Catalysed by 3-oxoacyl-[acyl-carrier protein] reductase: V6L78_00140, V6L78_01250, fabG, V6L78_11265, V6L78_14480, V6L78_17225, V6L78_23560, V6L78_29210, V6L78_29215.
Step 15: (3R)-3-Hydroxydecanoyl-[acyl-carrier protein] => trans-Dec-2-enoyl-[acp]. (3R)-3-Hydroxydecanoyl-[acyl-carrier protein] <=> trans-Dec-2-enoyl-[acp] + H2O (R04535, EC 4.2.1.59). Catalysed by 3-hydroxyacyl-[acyl-carrier protein] dehydratase / trans-2-decenoyl-[acyl-carrier protein] isomerase: fabA; 3-hydroxyacyl-[acyl-carrier-protein] dehydratase: fabZ.
Step 16: trans-Dec-2-enoyl-[acp] => Decanoyl-[acp]. Decanoyl-[acp] + NAD+ <=> trans-Dec-2-enoyl-[acp] + NADH + H+ (R04961, EC 1.3.1.9). Catalysed by enoyl-[acyl-carrier protein] reductase / trans-2-enoyl-CoA reductase (NAD+): fabV.
Step 17: Decanoyl-[acp] + Malonyl-[acyl-carrier protein] => 3-Oxododecanoyl-[acp]. Decanoyl-[acp] + Malonyl-[acyl-carrier protein] <=> 3-Oxododecanoyl-[acp] + CO2 + Acyl-carrier protein (R04963, EC 2.3.1.179, 2.3.1.41). Catalysed by 3-oxoacyl-[acyl-carrier-protein] synthase I: V6L78_01240, fabB; 3-oxoacyl-[acyl-carrier-protein] synthase II: V6L78_01255, fabF.
Step 18: 3-Oxododecanoyl-[acp] => (3R)-3-Hydroxydodecanoyl-[acyl-carrier protein]. (3R)-3-Hydroxydodecanoyl-[acyl-carrier protein] + NADP+ <=> 3-Oxododecanoyl-[acp] + NADPH + H+ (R04964, EC 1.1.1.100). Catalysed by 3-oxoacyl-[acyl-carrier protein] reductase: V6L78_00140, V6L78_01250, fabG, V6L78_11265, V6L78_14480, V6L78_17225, V6L78_23560, V6L78_29210, V6L78_29215.
Step 19: (3R)-3-Hydroxydodecanoyl-[acyl-carrier protein] => trans-Dodec-2-enoyl-[acp]. (3R)-3-Hydroxydodecanoyl-[acyl-carrier protein] <=> trans-Dodec-2-enoyl-[acp] + H2O (R04965, EC 4.2.1.59). Catalysed by 3-hydroxyacyl-[acyl-carrier protein] dehydratase / trans-2-decenoyl-[acyl-carrier protein] isomerase: fabA; 3-hydroxyacyl-[acyl-carrier-protein] dehydratase: fabZ.
Step 20: trans-Dodec-2-enoyl-[acp] => Dodecanoyl-[acyl-carrier protein]. Dodecanoyl-[acyl-carrier protein] + NAD+ <=> trans-Dodec-2-enoyl-[acp] + NADH + H+ (R04724, EC 1.3.1.9). Catalysed by enoyl-[acyl-carrier protein] reductase / trans-2-enoyl-CoA reductase (NAD+): fabV.
Step 21: Dodecanoyl-[acyl-carrier protein] + Malonyl-[acyl-carrier protein] => 3-Oxotetradecanoyl-[acp]. Dodecanoyl-[acyl-carrier protein] + Malonyl-[acyl-carrier protein] <=> 3-Oxotetradecanoyl-[acp] + CO2 + Acyl-carrier protein (R04726, EC 2.3.1.179, 2.3.1.41). Catalysed by 3-oxoacyl-[acyl-carrier-protein] synthase I: V6L78_01240, fabB; 3-oxoacyl-[acyl-carrier-protein] synthase II: V6L78_01255, fabF.
Step 22: 3-Oxotetradecanoyl-[acp] => (3R)-3-Hydroxytetradecanoyl-[acyl-carrier protein]. (3R)-3-Hydroxytetradecanoyl-[acyl-carrier protein] + NADP+ <=> 3-Oxotetradecanoyl-[acp] + NADPH + H+ (R04566, EC 1.1.1.100). Catalysed by 3-oxoacyl-[acyl-carrier protein] reductase: V6L78_00140, V6L78_01250, fabG, V6L78_11265, V6L78_14480, V6L78_17225, V6L78_23560, V6L78_29210, V6L78_29215.
Step 23: (3R)-3-Hydroxytetradecanoyl-[acyl-carrier protein] => trans-Tetradec-2-enoyl-[acp]. (3R)-3-Hydroxytetradecanoyl-[acyl-carrier protein] <=> trans-Tetradec-2-enoyl-[acp] + H2O (R04568, EC 4.2.1.59). Catalysed by 3-hydroxyacyl-[acyl-carrier protein] dehydratase / trans-2-decenoyl-[acyl-carrier protein] isomerase: fabA; 3-hydroxyacyl-[acyl-carrier-protein] dehydratase: fabZ.
Step 24: trans-Tetradec-2-enoyl-[acp] => Tetradecanoyl-[acp]. Tetradecanoyl-[acp] + NAD+ <=> trans-Tetradec-2-enoyl-[acp] + NADH + H+ (R04966, EC 1.3.1.9). Catalysed by enoyl-[acyl-carrier protein] reductase / trans-2-enoyl-CoA reductase (NAD+): fabV.
Step 25: Tetradecanoyl-[acp] + Malonyl-[acyl-carrier protein] => 3-Oxohexadecanoyl-[acp]. Tetradecanoyl-[acp] + Malonyl-[acyl-carrier protein] <=> 3-Oxohexadecanoyl-[acp] + CO2 + Acyl-carrier protein (R04968, EC 2.3.1.179, 2.3.1.41). Catalysed by 3-oxoacyl-[acyl-carrier-protein] synthase I: V6L78_01240, fabB; 3-oxoacyl-[acyl-carrier-protein] synthase II: V6L78_01255, fabF.
Step 26: 3-Oxohexadecanoyl-[acp] => (3R)-3-Hydroxypalmitoyl-[acyl-carrier protein]. (3R)-3-Hydroxypalmitoyl-[acyl-carrier protein] + NADP+ <=> 3-Oxohexadecanoyl-[acp] + NADPH + H+ (R04543, EC 1.1.1.100). Catalysed by 3-oxoacyl-[acyl-carrier protein] reductase: V6L78_00140, V6L78_01250, fabG, V6L78_11265, V6L78_14480, V6L78_17225, V6L78_23560, V6L78_29210, V6L78_29215.
Step 27: (3R)-3-Hydroxypalmitoyl-[acyl-carrier protein] => trans-Hexadec-2-enoyl-[acp]. (3R)-3-Hydroxypalmitoyl-[acyl-carrier protein] <=> trans-Hexadec-2-enoyl-[acp] + H2O (R04544, EC 4.2.1.59). Catalysed by 3-hydroxyacyl-[acyl-carrier protein] dehydratase / trans-2-decenoyl-[acyl-carrier protein] isomerase: fabA; 3-hydroxyacyl-[acyl-carrier-protein] dehydratase: fabZ.
Step 28: trans-Hexadec-2-enoyl-[acp] => Hexadecanoyl-[acp]. Hexadecanoyl-[acp] + NAD+ <=> trans-Hexadec-2-enoyl-[acp] + NADH + H+ (R04969, EC 1.3.1.9). Catalysed by enoyl-[acyl-carrier protein] reductase / trans-2-enoyl-CoA reductase (NAD+): fabV.

Reaction sequence 2 (genes listed for only part of it):
Step 1: Palmitoyl-CoA => trans-Hexadec-2-enoyl-CoA. Palmitoyl-CoA + FAD <=> trans-Hexadec-2-enoyl-CoA + FADH2 (R01279, EC 1.3.3.6, 1.3.8.7, 1.3.8.8, 1.3.99.-). Catalysed by acyl-CoA oxidase: V6L78_05860; acyl-CoA dehydrogenase: V6L78_11625, V6L78_15300, V6L78_17485, V6L78_22985; long-chain-acyl-CoA dehydrogenase: V6L78_30370; acyl-CoA dehydrogenase: V6L78_17220, V6L78_24730.
Step 2: trans-Hexadec-2-enoyl-CoA <=> (S)-3-Hydroxyhexadecanoyl-CoA. (S)-3-Hydroxyhexadecanoyl-CoA <=> trans-Hexadec-2-enoyl-CoA + H2O (R04738, EC 4.2.1.17). Catalysed by enoyl-CoA hydratase: V6L78_13305, V6L78_18745; 3-hydroxyacyl-CoA dehydrogenase / enoyl-CoA hydratase / 3-hydroxybutyryl-CoA epimerase: V6L78_11190; 3-hydroxyacyl-CoA dehydrogenase / enoyl-CoA hydratase / 3-hydroxybutyryl-CoA epimerase / enoyl-CoA isomerase: fadB (V6L78_26245).
Step 3: (S)-3-Hydroxyhexadecanoyl-CoA <=> 3-Oxopalmitoyl-CoA. (S)-3-Hydroxyhexadecanoyl-CoA + NAD+ <=> 3-Oxopalmitoyl-CoA + NADH + H+ (R04737, EC 1.1.1.35). Catalysed by 3-hydroxyacyl-CoA dehydrogenase / enoyl-CoA hydratase / 3-hydroxybutyryl-CoA epimerase: V6L78_11190; 3-hydroxyacyl-CoA dehydrogenase / enoyl-CoA hydratase / 3-hydroxybutyryl-CoA epimerase / enoyl-CoA isomerase: fadB.
Step 4: 3-Oxopalmitoyl-CoA <=> Tetradecanoyl-CoA + Acetyl-CoA. Tetradecanoyl-CoA + Acetyl-CoA <=> CoA + 3-Oxopalmitoyl-CoA (R03991, EC 2.3.1.16). Catalysed by acetyl-CoA acyltransferase: V6L78_13235, fadA (V6L78_26240).
Step 5: Tetradecanoyl-CoA => trans-Tetradec-2-enoyl-CoA. Tetradecanoyl-CoA + FAD <=> trans-Tetradec-2-enoyl-CoA + FADH2 (R03990, EC 1.3.3.6, 1.3.8.7, 1.3.8.8, 1.3.99.-). Catalysed by acyl-CoA oxidase: V6L78_05860; acyl-CoA dehydrogenase: V6L78_11625, V6L78_15300, V6L78_17485, V6L78_22985; long-chain-acyl-CoA dehydrogenase: V6L78_30370; acyl-CoA dehydrogenase: V6L78_17220, V6L78_24730.
Step 6: trans-Tetradec-2-enoyl-CoA <=> (S)-3-Hydroxytetradecanoyl-CoA. (S)-3-Hydroxytetradecanoyl-CoA <=> trans-Tetradec-2-enoyl-CoA + H2O (R04740, EC 4.2.1.17). Catalysed by enoyl-CoA hydratase: V6L78_13305, V6L78_18745; 3-hydroxyacyl-CoA dehydrogenase / enoyl-CoA hydratase / 3-hydroxybutyryl-CoA epimerase: V6L78_11190; 3-hydroxyacyl-CoA dehydrogenase / enoyl-CoA hydratase / 3-hydroxybutyryl-CoA epimerase / enoyl-CoA isomerase: fadB.
Step 7: (S)-3-Hydroxytetradecanoyl-CoA <=> 3-Oxotetradecanoyl-CoA. (S)-3-Hydroxytetradecanoyl-CoA + NAD+ <=> 3-Oxotetradecanoyl-CoA + NADH (R04739, EC 1.1.1.35). Catalysed by 3-hydroxyacyl-CoA dehydrogenase / enoyl-CoA hydratase / 3-hydroxybutyryl-CoA epimerase: V6L78_11190; 3-hydroxyacyl-CoA dehydrogenase / enoyl-CoA hydratase / 3-hydroxybutyryl-CoA epimerase / enoyl-CoA isomerase: fadB.
Step 8: 3-Oxotetradecanoyl-CoA <=> Lauroyl-CoA + Acetyl-CoA. Lauroyl-CoA + Acetyl-CoA <=> CoA + 3-Oxotetradecanoyl-CoA (R03858, EC 2.3.1.16). Catalysed by acetyl-CoA acyltransferase: V6L78_13235, fadA.
Step 9: Lauroyl-CoA => 2-trans-Dodecenoyl-CoA. Lauroyl-CoA + FAD <=> 2-trans-Dodecenoyl-CoA + FADH2 (R03857, EC 1.3.3.6, 1.3.8.7, 1.3.8.8, 1.3.99.-). Catalysed by acyl-CoA oxidase: V6L78_05860; acyl-CoA dehydrogenase: V6L78_11625, V6L78_15300, V6L78_17485, V6L78_22985; long-chain-acyl-CoA dehydrogenase: V6L78_30370; acyl-CoA dehydrogenase: V6L78_17220, V6L78_24730.
Step 10: 2-trans-Dodecenoyl-CoA <=> (S)-3-Hydroxydodecanoyl-CoA. (S)-3-Hydroxydodecanoyl-CoA <=> 2-trans-Dodecenoyl-CoA + H2O (R04170, EC 4.2.1.17). Catalysed by enoyl-CoA hydratase: V6L78_13305, V6L78_18745; 3-hydroxyacyl-CoA dehydrogenase / enoyl-CoA hydratase / 3-hydroxybutyryl-CoA epimerase: V6L78_11190; 3-hydroxyacyl-CoA dehydrogenase / enoyl-CoA hydratase / 3-hydroxybutyryl-CoA epimerase / enoyl-CoA isomerase: fadB.
Step 11: (S)-3-Hydroxydodecanoyl-CoA <=> 3-Oxododecanoyl-CoA. (S)-3-Hydroxydodecanoyl-CoA + NAD+ <=> 3-Oxododecanoyl-CoA + NADH + H+ (R04741, EC 1.1.1.35). Catalysed by 3-hydroxyacyl-CoA dehydrogenase / enoyl-CoA hydratase / 3-hydroxybutyryl-CoA epimerase: V6L78_11190; 3-hydroxyacyl-CoA dehydrogenase / enoyl-CoA hydratase / 3-hydroxybutyryl-CoA epimerase / enoyl-CoA isomerase: fadB.
Step 12: 3-Oxododecanoyl-CoA <=> Decanoyl-CoA + Acetyl-CoA. Decanoyl-CoA + Acetyl-CoA <=> CoA + 3-Oxododecanoyl-CoA (R04742, EC 2.3.1.16). Catalysed by acetyl-CoA acyltransferase: V6L78_13235, fadA.
Step 13: Decanoyl-CoA => trans-Dec-2-enoyl-CoA. Decanoyl-CoA + FAD <=> trans-Dec-2-enoyl-CoA + FADH2 (R04754, EC 1.3.3.6, 1.3.8.7, 1.3.8.8, 1.3.99.-). Catalysed by acyl-CoA oxidase: V6L78_05860; acyl-CoA dehydrogenase: V6L78_11625, V6L78_15300, V6L78_17485, V6L78_22985; long-chain-acyl-CoA dehydrogenase: V6L78_30370; acyl-CoA dehydrogenase: V6L78_17220, V6L78_24730.
Step 14: trans-Dec-2-enoyl-CoA <=> (S)-Hydroxydecanoyl-CoA. (S)-Hydroxydecanoyl-CoA <=> trans-Dec-2-enoyl-CoA + H2O (R04744, EC 4.2.1.17). Catalysed by enoyl-CoA hydratase: V6L78_13305, V6L78_18745; 3-hydroxyacyl-CoA dehydrogenase / enoyl-CoA hydratase / 3-hydroxybutyryl-CoA epimerase: V6L78_11190; 3-hydroxyacyl-CoA dehydrogenase / enoyl-CoA hydratase / 3-hydroxybutyryl-CoA epimerase / enoyl-CoA isomerase: fadB.
Step 15: (S)-Hydroxydecanoyl-CoA <=> 3-Oxodecanoyl-CoA. Reaction R04743. No gene is listed for this step.
Step 16: 3-Oxodecanoyl-CoA <=> Octanoyl-CoA + Acetyl-CoA. Octanoyl-CoA + Acetyl-CoA <=> CoA + 3-Oxodecanoyl-CoA (R03778, EC 2.3.1.16). Catalysed by acetyl-CoA acyltransferase: V6L78_13235, fadA.
Step 17: Octanoyl-CoA => trans-Oct-2-enoyl-CoA. Octanoyl-CoA + FAD <=> trans-Oct-2-enoyl-CoA + FADH2 (R03777, EC 1.3.3.6, 1.3.8.7, 1.3.8.8, 1.3.99.-). Catalysed by acyl-CoA oxidase: V6L78_05860; acyl-CoA dehydrogenase: V6L78_11625, V6L78_15300, V6L78_17485, V6L78_22985; long-chain-acyl-CoA dehydrogenase: V6L78_30370; acyl-CoA dehydrogenase: V6L78_17220, V6L78_24730.
Step 18: trans-Oct-2-enoyl-CoA <=> (S)-3-Hydroxyoctanoyl-CoA. (S)-3-Hydroxyoctanoyl-CoA <=> trans-Oct-2-enoyl-CoA + H2O (R04746, EC 4.2.1.17). Catalysed by enoyl-CoA hydratase: V6L78_13305, V6L78_18745; 3-hydroxyacyl-CoA dehydrogenase / enoyl-CoA hydratase / 3-hydroxybutyryl-CoA epimerase: V6L78_11190; 3-hydroxyacyl-CoA dehydrogenase / enoyl-CoA hydratase / 3-hydroxybutyryl-CoA epimerase / enoyl-CoA isomerase: fadB.
Step 19: (S)-3-Hydroxyoctanoyl-CoA <=> 3-Oxooctanoyl-CoA. (S)-3-Hydroxyoctanoyl-CoA + NAD+ <=> 3-Oxooctanoyl-CoA + NADH + H+ (R04745, EC 1.1.1.35). Catalysed by 3-hydroxyacyl-CoA dehydrogenase / enoyl-CoA hydratase / 3-hydroxybutyryl-CoA epimerase: V6L78_11190; 3-hydroxyacyl-CoA dehydrogenase / enoyl-CoA hydratase / 3-hydroxybutyryl-CoA epimerase / enoyl-CoA isomerase: fadB.
Step 20: 3-Oxooctanoyl-CoA <=> Hexanoyl-CoA + Acetyl-CoA. Hexanoyl-CoA + Acetyl-CoA <=> CoA + 3-Oxooctanoyl-CoA (R04747, EC 2.3.1.16). Catalysed by acetyl-CoA acyltransferase: V6L78_13235, fadA.
Step 21: Hexanoyl-CoA => trans-Hex-2-enoyl-CoA. Hexanoyl-CoA + FAD <=> trans-Hex-2-enoyl-CoA + FADH2 (R04751, EC 1.3.3.6, 1.3.8.1, 1.3.8.7, 1.3.8.8, 1.3.99.-). Catalysed by acyl-CoA oxidase: V6L78_05860; butyryl-CoA dehydrogenase: V6L78_18740; acyl-CoA dehydrogenase: V6L78_11625, V6L78_15300, V6L78_17485, V6L78_22985; long-chain-acyl-CoA dehydrogenase: V6L78_30370; acyl-CoA dehydrogenase: V6L78_17220, V6L78_24730.
Step 22: trans-Hex-2-enoyl-CoA <=> (S)-Hydroxyhexanoyl-CoA. (S)-Hydroxyhexanoyl-CoA <=> trans-Hex-2-enoyl-CoA + H2O (R04749, EC 4.2.1.17). Catalysed by enoyl-CoA hydratase: V6L78_13305, V6L78_18745; 3-hydroxyacyl-CoA dehydrogenase / enoyl-CoA hydratase / 3-hydroxybutyryl-CoA epimerase: V6L78_11190; 3-hydroxyacyl-CoA dehydrogenase / enoyl-CoA hydratase / 3-hydroxybutyryl-CoA epimerase / enoyl-CoA isomerase: fadB.
Step 23: (S)-Hydroxyhexanoyl-CoA <=> 3-Oxohexanoyl-CoA. (S)-Hydroxyhexanoyl-CoA + NAD+ <=> 3-Oxohexanoyl-CoA + NADH + H+ (R04748, EC 1.1.1.35). Catalysed by 3-hydroxyacyl-CoA dehydrogenase / enoyl-CoA hydratase / 3-hydroxybutyryl-CoA epimerase: V6L78_11190; 3-hydroxyacyl-CoA dehydrogenase / enoyl-CoA hydratase / 3-hydroxybutyryl-CoA epimerase / enoyl-CoA isomerase: fadB.
Step 24: 3-Oxohexanoyl-CoA <=> Butanoyl-CoA + Acetyl-CoA. Acetyl-CoA + Butanoyl-CoA <=> CoA + 3-Oxohexanoyl-CoA (R01177, EC 2.3.1.16, 2.3.1.9). Catalysed by acetyl-CoA C-acetyltransferase: V6L78_00135, V6L78_11185, V6L78_17235, V6L78_18735, V6L78_23250; acetyl-CoA acyltransferase: V6L78_13235, fadA.
Step 25: Butanoyl-CoA <=> Crotonoyl-CoA. Butanoyl-CoA + FAD <=> FADH2 + Crotonoyl-CoA (R01175, EC 1.3.3.6, 1.3.8.1, 1.3.8.7, 1.3.99.-). Catalysed by acyl-CoA oxidase: V6L78_05860; butyryl-CoA dehydrogenase: V6L78_18740; acyl-CoA dehydrogenase: V6L78_11625, V6L78_15300, V6L78_17485, V6L78_22985; acyl-CoA dehydrogenase: V6L78_17220, V6L78_24730.
Step 26: Crotonoyl-CoA <=> (S)-3-Hydroxybutanoyl-CoA. (S)-3-Hydroxybutanoyl-CoA <=> Crotonoyl-CoA + H2O (R03026, EC 4.2.1.17). Catalysed by enoyl-CoA hydratase: V6L78_13305, V6L78_18745; 3-hydroxyacyl-CoA dehydrogenase / enoyl-CoA hydratase / 3-hydroxybutyryl-CoA epimerase: V6L78_11190; 3-hydroxyacyl-CoA dehydrogenase / enoyl-CoA hydratase / 3-hydroxybutyryl-CoA epimerase / enoyl-CoA isomerase: fadB.
Step 27: (S)-3-Hydroxybutanoyl-CoA <=> Acetoacetyl-CoA. (S)-3-Hydroxybutanoyl-CoA + NAD+ <=> Acetoacetyl-CoA + NADH + H+ (R01975, EC 1.1.1.35). Catalysed by 3-hydroxyacyl-CoA dehydrogenase / enoyl-CoA hydratase / 3-hydroxybutyryl-CoA epimerase: V6L78_11190; 3-hydroxyacyl-CoA dehydrogenase / enoyl-CoA hydratase / 3-hydroxybutyryl-CoA epimerase / enoyl-CoA isomerase: fadB.
Step 28: Acetoacetyl-CoA <=> Acetyl-CoA. 2 Acetyl-CoA <=> CoA + Acetoacetyl-CoA (R00238, EC 2.3.1.16, 2.3.1.9). Catalysed by acetyl-CoA C-acetyltransferase: V6L78_00135, V6L78_11185, V6L78_17235, V6L78_18735, V6L78_23250; acetyl-CoA acyltransferase: V6L78_13235, fadA.

Reaction sequence 3 (genes listed for only part of it):
Step 1: Acetyl-CoA => Malonyl-CoA. ATP + Acetyl-CoA + HCO3- <=> ADP + Orthophosphate + Malonyl-CoA (R00742, EC 6.4.1.2). Catalysed by acetyl-CoA carboxylase, biotin carboxylase subunit: accC (V6L78_00320); acetyl-CoA carboxylase carboxyl transferase subunit alpha: V6L78_27950; acetyl-CoA carboxylase carboxyl transferase subunit beta: accD (V6L78_13960); acetyl-CoA carboxylase biotin carboxyl carrier protein: accB (V6L78_00315).
Step 2: Malonyl-CoA => Malonyl-[acyl-carrier protein]. Malonyl-CoA + Acyl-carrier protein <=> CoA + Malonyl-[acyl-carrier protein] (R01626, EC 2.3.1.39). Catalysed by [acyl-carrier-protein] S-malonyltransferase: fabD (V6L78_10965).
Step 3: From the substrate of step 1: Acetyl-CoA => Acetyl-[acyl-carrier protein]. Reaction R01624. No gene is listed for this step.
Step 4: Acetyl-[acyl-carrier protein] + Malonyl-[acyl-carrier protein] => Acetoacetyl-[acp]. Reaction R04355 (V6L78_01240, fabB, V6L78_01255, fabF), as in step 1 of reaction sequence 1.
  Alternative to steps 3-4: Acetyl-CoA + Malonyl-[acyl-carrier protein] => Acetoacetyl-[acp]. Acetyl-CoA + Malonyl-[acyl-carrier protein] <=> Acetoacetyl-[acp] + CoA + CO2 (R10707, EC 2.3.1.180). Catalysed by 3-oxoacyl-[acyl-carrier-protein] synthase III: V6L78_12310.

Further reactions:
  (6Z,9Z,12Z,15Z,18Z,21Z)-Tetracosahexaenoyl-CoA => (2E,6Z,9Z,12Z,15Z,18Z,21Z)-Tetracosaheptaenoyl-CoA. (6Z,9Z,12Z,15Z,18Z,21Z)-Tetracosahexaenoyl-CoA + Oxygen <=> (2E,6Z,9Z,12Z,15Z,18Z,21Z)-Tetracosaheptaenoyl-CoA + Hydrogen peroxide (R07934, EC 1.3.3.6). Catalysed by acyl-CoA oxidase: V6L78_05860.
  (6Z,9Z,12Z,15Z,18Z)-Tetracosapentaenoyl-CoA => (2E,6Z,9Z,12Z,15Z,18Z)-Tetracosahexaenoyl-CoA. (6Z,9Z,12Z,15Z,18Z)-Tetracosapentaenoyl-CoA + Oxygen <=> (2E,6Z,9Z,12Z,15Z,18Z)-Tetracosahexaenoyl-CoA + Hydrogen peroxide (R07950, EC 1.3.3.6). Catalysed by acyl-CoA oxidase: V6L78_05860.
  Hexadecanoic acid => Palmitoyl-CoA. ATP + Hexadecanoic acid + CoA <=> AMP + Palmitoyl-CoA + Diphosphate (R01280, EC 6.2.1.3). Catalysed by long-chain-fatty-acid---CoA ligase: fadD2 (V6L78_10275), fadD1 (V6L78_10280), V6L78_17240, V6L78_24925.
  Hexadecanoyl-[acp] => 3-Oxostearoyl-[acp]. Hexadecanoyl-[acp] + Malonyl-[acyl-carrier protein] <=> 3-Oxostearoyl-[acp] + Acyl-carrier protein + CO2 (R07762, EC 2.3.1.179, 2.3.1.41). Catalysed by 3-oxoacyl-[acyl-carrier-protein] synthase I: V6L78_01240, fabB; 3-oxoacyl-[acyl-carrier-protein] synthase II: V6L78_01255, fabF.
  3-Oxostearoyl-[acp] => (3R)-3-Hydroxyoctadecanoyl-[acyl-carrier protein]. 3-Oxostearoyl-[acp] + NADPH + H+ <=> (3R)-3-Hydroxyoctadecanoyl-[acyl-carrier protein] + NADP+ (R07763, EC 1.1.1.100). Catalysed by 3-oxoacyl-[acyl-carrier protein] reductase: V6L78_00140, V6L78_01250, fabG, V6L78_11265, V6L78_14480, V6L78_17225, V6L78_23560, V6L78_29210, V6L78_29215.
  (3R)-3-Hydroxyoctadecanoyl-[acyl-carrier protein] => (2E)-Octadecenoyl-[acp]. (3R)-3-Hydroxyoctadecanoyl-[acyl-carrier protein] <=> (2E)-Octadecenoyl-[acp] + H2O (R07764, EC 2.3.1.-, 4.2.1.-). Catalysed by 3-hydroxyacyl-[acyl-carrier-protein] dehydratase: fabZ.
  Links Stearoyl-CoA and Oleoyl-CoA. Stearoyl-CoA + 2 Ferrocytochrome b5 + Oxygen + 2 H+ <=> Oleoyl-CoA + 2 Ferricytochrome b5 + 2 H2O (R02222, EC 1.14.19.1). Catalysed by stearoyl-CoA desaturase (Delta-9 desaturase): desA (V6L78_02430).

The pathway described above: Fatty acid metabolism - Pseudomonas canadensis
KEGG pathway pcaa01212
Class: Pathway map

Modules complete in this genome:
  beta-Oxidation, acyl-CoA synthesis (M00086)
  Fatty acid biosynthesis, initiation (M00082)
  Fatty acid biosynthesis, elongation (M00083)
  beta-Oxidation (M00087)
